AGORA2 Bacteroides sp 1 1 14: Ubiquinone and other terpenoid-quinone biosynthesis
Organism: Bacteroides sp 1 1 14
11 reactions and 12 genes.

1. isochorismate synthase (ICHORS), EC 5.4.99.6
   chorismate <-> Isochorismate  (cytosol)
   Genes: 469585.3.1381.peg

2. 2-succinyl-5-enolpyruvyl-6-hydroxy-3-cyclohexene-1-carboxylic-acid synthase (SEPHCHS), EC 2.2.1.9
   2-Oxoglutarate + proton + Isochorismate -> 2-Succinyl-5-enolpyruvyl-6-hydroxy-3-cyclohexene-1-carboxylate + Carbon dioxide  (cytosol)
   Genes: 469585.3.1382.peg or 469585.3.4436.peg

3. 2-succinyl-6-hydroxy-2,4-cyclohexadiene-1-carboxylate synthase (SHCHCS3), EC 4.2.99.20
   2-Succinyl-5-enolpyruvyl-6-hydroxy-3-cyclohexene-1-carboxylate -> 2-Succinyl-6-hydroxy-2,4-cyclohexadiene-1-carboxylate + Pyruvate  (cytosol)
   Genes: 469585.3.1380.peg

4. O-succinylbenzoate-CoA synthase (SUCBZS), EC 4.2.1.-
   2-Succinyl-6-hydroxy-2,4-cyclohexadiene-1-carboxylate -> Water + o-Succinylbenzoate  (cytosol)
   Genes: 469585.3.1384.peg

5. o-succinylbenzoate-CoA ligase (SUCBZL), EC 6.2.1.26
   ATP + Coenzyme A + o-Succinylbenzoate -> AMP + Diphosphate + O-Succinylbenzoyl-CoA  (cytosol)
   Genes: 469585.3.1385.peg

6. naphthoate synthase (NPHS), EC 4.1.3.36
   O-Succinylbenzoyl-CoA -> Coenzyme A + 1,4-Dihydroxy-2-naphthoate  (cytosol)
   Genes: 469585.3.1383.peg

7. 1,4-dihydroxy-2-naphthoate octaprenyltransferase (EC 2.5.1.74) (DHNAOPT)
   1,4-Dihydroxy-2-naphthoate + Phytyl diphosphate <-> Carbon dioxide + Demethylphylloquinone + proton + Diphosphate  (cytosol)
   Genes: 469585.3.peg.1987

8. 2-heptaprenyl-1,4-naphthoquinone methyltransferase (EC 2.1.1.163) (PHYQS), EC 2.1.1.-
   S-Adenosyl-L-methionine + Demethylphylloquinone <-> S-Adenosyl-L-homocysteine + proton + phylloquinone  (cytosol)
   Genes: 469585.3.peg.2070 or 469585.3.peg.56 or 469585.3.peg.56

9. S-adenosylmethione:2-demthylmenaquinone methyltransferase (menaquinone 8) (AMMQT8r)
   2-Demethylmenaquinone 8 + S-Adenosyl-L-methionine <-> S-Adenosyl-L-homocysteine + proton + Menaquinone 8  (cytosol)
   Genes: 469585.3.56.peg

10. 1,4-dihydroxy-2-naphthoate octaprenyltransferase (DHNAOT)
   1,4-Dihydroxy-2-naphthoate + all-trans-Octaprenyl diphosphate -> 2-Demethylmenaquinone 8 + Carbon dioxide + proton + Diphosphate  (cytosol)
   Genes: 469585.3.1987.peg

11. 1,4-dihydroxy-2-naphthoate octaprenyltransferase (DHNAOT4), EC 2.5.1.74
   1,4-Dihydroxy-2-naphthoate + proton + all-trans-Octaprenyl diphosphate -> 2-Demethylmenaquinol 8 + Carbon dioxide + Diphosphate  (cytosol)
   Genes: 469585.3.peg.1987

Genes: 469585.3.56.peg, 469585.3.peg.1987, 469585.3.1987.peg, 469585.3.1381.peg, 469585.3.1383.peg, 469585.3.peg.2070, 469585.3.peg.56, 469585.3.1382.peg, 469585.3.4436.peg, 469585.3.1380.peg, 469585.3.1385.peg, 469585.3.1384.peg